Fructose and mannose metabolism in an organism or community that the file does not name
Subsystem of bin7.mdl (vicru93/Community-scale-metabolic-modelling-in-AD), a genome-scale metabolic model of an organism or community that the file does not name. It holds 7 reactions and 11 genes.
The model file names no subsystems; reactions are grouped by the subsystem or pathway that their identifiers have in BiGG, VMH, KEGG or MetaCyc, so a group may be only a fragment of its pathway.

1. D-Fructose 1-phosphate D-glyceraldehyde-3-phosphate-lyase (rxn01870_c0), EC 4.1.2.13
   D-fructose-1-phosphate <-> Glycerone-phosphate + D-Glyceraldehyde  (cytosol)
   Genes: bin7.fa_assembly.RAST.CDS.600 and bin7.fa_assembly.RAST.CDS.600_mRNA
   Rhea 30852, 30854; KEGG R02568; MetaNetX MNXR140842, MNXR99460

2. L-Rhamnulose-1-phosphate lactaldehyde-lyase (rxn01621_c0), EC 4.1.2.19
   L-Rhamnulose 1-phosphate <-> Glycerone-phosphate + L-Lactaldehyde  (cytosol)
   Genes: bin7.fa_assembly.RAST.CDS.729 and bin7.fa_assembly.RAST.CDS.729_mRNA
   Rhea 19692; KEGG R02263; MetaNetX MNXR104043

3. L-Rhamnose ketol-isomerase (rxn01761_c0), EC 5.3.1.14
   L-Rhamnose <-> L-Rhamnulose  (cytosol)
   Genes: bin7.fa_assembly.RAST.CDS.730
   KEGG R02437; MetaNetX MNXR138794

4. ATP:L-rhamnulose 1-phosphotransferase (rxn02161_c0), EC 2.7.1.5
   ATP + L-Rhamnulose -> ADP + H+ + L-Rhamnulose 1-phosphate  (cytosol)
   Genes: bin7.fa_assembly.RAST.CDS.731_mRNA and bin7.fa_assembly.RAST.CDS.984_mRNA and bin7.fa_assembly.RAST.CDS.984 and bin7.fa_assembly.RAST.CDS.731
   Rhea 20120; KEGG R03014; MetaNetX MNXR104039

5. L-Rhamnose ketol-isomerase (rxn15337_c0), EC 5.3.1.14
   beta-L-Rhamnose <-> L-Rhamnulose  (cytosol)
   Genes: bin7.fa_assembly.RAST.CDS.730
   Rhea 23163; KEGG R02437; MetaNetX MNXR140146

6. L-Rhamnose ketol-isomerase (rxn15338_c0), EC 5.3.1.14
   alpha-L-Rhamnose <-> L-Rhamnulose  (cytosol)
   Genes: bin7.fa_assembly.RAST.CDS.730
   KEGG R02437

7. D-Mannose 6-phosphate 1,6-phosphomutase (rxn01329_c0), EC 5.4.2.8
   D-mannose-6-phosphate <-> D-Mannose1-phosphate  (cytosol)
   Genes: bin7.fa_assembly.RAST.CDS.987 and bin7.fa_assembly.RAST.CDS.987_mRNA
   Rhea 11143; KEGG R01818; MetaNetX MNXR138640, MNXR101729